One subsystem of AGORA 1.03 Pantoea agglomerans IG1, a genome-scale metabolic model of Pantoea agglomerans IG1: 222 reactions and 254 genes (part 2 of 2).

- ATP [cytosol] + Glycyl-L-tyrosine [extracellular space] + H2O [cytosol] => ADP [cytosol] + Glycyl-L-tyrosine [cytosol] + H+ [cytosol] + phosphate [cytosol]. Glycyl-L-tyrosine transport via ABC system, encoded by g.24285.CDS.1476 or (g.24285.CDS.2590 or g.24285.CDS.1842) or g.24285.CDS.1714 or (g.24285.CDS.881 or g.24285.CDS.873 or g.24285.CDS.3900 or g.24285.CDS.4048 or g.24285.CDS.831 or g.24285.CDS.752 or g.24285.CDS.3539 or g.24285.CDS.54) or (g.24285.CDS.1234 or g.24285.CDS.2739 or g.24285.CDS.1841).
- Glycine [extracellular space] + H+ [extracellular space] <=> Glycine [cytosol] + H+ [cytosol]. Glycine Reversible Transport via Proton Symport, encoded by g.24285.CDS.842.
- Guanosine [extracellular space] + H+ [extracellular space] <=> Guanosine [cytosol] + H+ [cytosol]. Guanosine Transport in via Proton Symport Reversible, encoded by g.24285.CDS.1365.
- Reduced glutathione [extracellular space] => Reduced glutathione [cytosol]. glutathione transport, no gene assigned.
- Guanine [extracellular space] + H+ [extracellular space] => Guanine [cytosol] + H+ [cytosol]. guanine transport in via proton symport, no gene assigned.
- H2O [extracellular space] <=> H2O [cytosol]. H2O Transport via Diffusion, encoded by unknown gene.
- Hydrogen sulfide [extracellular space] <=> Hydrogen sulfide [cytosol]. h2s transport (diffusion), no gene assigned.
- H+ [extracellular space] + Hexadecanoate (n-C16:0) [extracellular space] => H+ [cytosol] + Hexadecanoate (n-C16:0) [cytosol]. Hexadecanoate transport via proton symport, encoded by g.24285.CDS.3447.
- ATP [cytosol] + H2O [cytosol] + hexanesulfonate [extracellular space] => ADP [cytosol] + H+ [cytosol] + hexanesulfonate [cytosol] + phosphate [cytosol]. hexanesulfonate transport via ABC system, encoded by g.24285.CDS.102 and g.24285.CDS.198 and (g.24285.CDS.3345 or g.24285.CDS.371 or g.24285.CDS.2942).
- ATP [cytosol] + H2O [cytosol] + Hg2+ [cytosol] => ADP [cytosol] + H+ [cytosol] + Hg2+ [extracellular space] + phosphate [cytosol]. Mercury (Hg+2) ABC transporter, encoded by g.24285.CDS.2625 or g.24285.CDS.3631.
- H+ [cytosol] + histamium [cytosol] => H+ [extracellular space] + histamium [extracellular space]. Histamine transport out via proton symport, no gene assigned.
- ATP [cytosol] + H2O [cytosol] + L-histidine [extracellular space] => ADP [cytosol] + H+ [cytosol] + L-histidine [cytosol] + phosphate [cytosol]. L-histidine transport via ABC system (EC 3.6.3.21), encoded by (g.24285.CDS.3522 or g.24285.CDS.3128) or (g.24285.CDS.3547 or g.24285.CDS.1698 or g.24285.CDS.594) or (g.24285.CDS.1929 or g.24285.CDS.3363 or g.24285.CDS.819) or (g.24285.CDS.1750 or g.24285.CDS.2986).
- Hypoxanthine [extracellular space] => Hypoxanthine [cytosol]. Hypoxanthine transport irreversible, encoded by g.24285.CDS.1413 or g.24285.CDS.3766.
- ATP [cytosol] + H2O [cytosol] + L-isoleucine [extracellular space] => ADP [cytosol] + H+ [cytosol] + L-isoleucine [cytosol] + phosphate [cytosol]. L-isoleucine transport via ABC system, encoded by g.24285.CDS.3229 or g.24285.CDS.3738 or g.24285.CDS.3872 or g.24285.CDS.3754.
- H+ [extracellular space] + L-isoleucine [extracellular space] <=> H+ [cytosol] + L-isoleucine [cytosol]. L-isoleucine reversible transport via proton symport, encoded by g.24285.CDS.2357.
- H+ [extracellular space] + myo-inositol [extracellular space] <=> H+ [cytosol] + myo-inositol [cytosol]. Transport of Inositol via Proton Symport, encoded by g.24285.CDS.1730 or g.24285.CDS.3339.
- H+ [extracellular space] + Inosine [extracellular space] <=> H+ [cytosol] + Inosine [cytosol]. Inosine Transport in via Proton Symport, Reversible, encoded by (g.24285.CDS.4135 or g.24285.CDS.2763) or g.24285.CDS.1365.
- ATP [cytosol] + H2O [cytosol] + Isethionic acid [extracellular space] => ADP [cytosol] + H+ [cytosol] + Isethionic acid [cytosol] + phosphate [cytosol]. isethionate transport via ABC system, encoded by (g.24285.CDS.2942 or g.24285.CDS.3345 or g.24285.CDS.371) and g.24285.CDS.102 and g.24285.CDS.198.
- L-cysteate(1-) [extracellular space] + ATP [cytosol] + H2O [cytosol] => L-cysteate(1-) [cytosol] + ADP [cytosol] + H+ [cytosol] + phosphate [cytosol]. L-cysteate transport via ABC system, encoded by g.24285.CDS.102 and g.24285.CDS.198 and (g.24285.CDS.2942 or g.24285.CDS.371 or g.24285.CDS.3345).
- ATP [cytosol] + H2O [cytosol] + L-leucine [extracellular space] => ADP [cytosol] + H+ [cytosol] + L-leucine [cytosol] + phosphate [cytosol]. L-leucine transport via ABC system, encoded by g.24285.CDS.3229 or g.24285.CDS.3738 or g.24285.CDS.3872 or g.24285.CDS.3754 or g.24285.CDS.3919.
- H+ [extracellular space] + L-leucine [extracellular space] <=> H+ [cytosol] + L-leucine [cytosol]. L-leucine reversible transport via proton symport, encoded by g.24285.CDS.2357.
- H+ [extracellular space] + (S)-lactate [extracellular space] <=> H+ [cytosol] + (S)-lactate [cytosol]. L-Lactate Reversible Transport via Proton Symport, encoded by g.24285.CDS.2259.
- ATP [cytosol] + H2O [cytosol] + Maltohexaose [extracellular space] => ADP [cytosol] + H+ [cytosol] + Maltohexaose [cytosol] + phosphate [cytosol]. maltohexaose transport via ABC system, encoded by (g.24285.CDS.1876 or g.24285.CDS.1364 or g.24285.CDS.3579) or (g.24285.CDS.1906 or g.24285.CDS.1493) or (g.24285.CDS.1003 or g.24285.CDS.1330) or (g.24285.CDS.1662 or g.24285.CDS.1223) or (g.24285.CDS.1571 or g.24285.CDS.1786).
- ATP [cytosol] + H2O [cytosol] + maltotriose [extracellular space] => ADP [cytosol] + H+ [cytosol] + maltotriose [cytosol] + phosphate [cytosol]. Maltotriose transport via ABC system (EC 3.6.3), encoded by (g.24285.CDS.1876 or g.24285.CDS.1364 or g.24285.CDS.3579) or ((g.24285.CDS.1223 or g.24285.CDS.1662) and (g.24285.CDS.1493 or g.24285.CDS.1906) and (g.24285.CDS.1330 or g.24285.CDS.1003) and (g.24285.CDS.1786 or g.24285.CDS.1571)).
- ATP [cytosol] + H2O [cytosol] + Maltose [extracellular space] => ADP [cytosol] + H+ [cytosol] + Maltose [cytosol] + phosphate [cytosol]. maltose transport via ABC system (EC 3.6.3.19), encoded by (g.24285.CDS.3579 or g.24285.CDS.1364 or g.24285.CDS.1876) or (g.24285.CDS.1662 or g.24285.CDS.1223) or g.24285.CDS.1347 or ((g.24285.CDS.1003 or g.24285.CDS.1330) and (g.24285.CDS.1786 or g.24285.CDS.1571) and (g.24285.CDS.1906 or g.24285.CDS.1493)).
- Maltose [extracellular space] + Phosphoenolpyruvate [cytosol] => Maltose 6-phosphate [cytosol] + pyruvate [cytosol]. maltose transport via PEP:Pyr PTS, encoded by (g.24285.CDS.1364 or g.24285.CDS.3579 or g.24285.CDS.1876) or ((g.24285.CDS.309 or g.24285.CDS.663) and g.24285.CDS.1983 and (g.24285.CDS.663 or g.24285.CDS.309) and unknown gene).
- H+ [extracellular space] + (S)-malate(2-) [extracellular space] <=> H+ [cytosol] + (S)-malate(2-) [cytosol]. L-malate reversible transport via proton symport, no gene assigned.
- D-Mannose 6-phosphate [extracellular space] + 2 phosphate [cytosol] => D-Mannose 6-phosphate [cytosol] + 2 phosphate [extracellular space]. Mannose-6-phosphate transport via phosphate antiport, encoded by g.24285.CDS.2997.
- ATP [cytosol] + H2O [cytosol] + D-Mannose [extracellular space] => ADP [cytosol] + H+ [cytosol] + D-Mannose [cytosol] + phosphate [cytosol]. mannose transport via ABC transporter, no gene assigned.
- D-Mannose [extracellular space] + Phosphoenolpyruvate [cytosol] => D-Mannose 6-phosphate [cytosol] + pyruvate [cytosol]. D-mannose transport via PEP:Pyr PTS, encoded by g.24285.CDS.1377 or (unknown gene and g.24285.CDS.1107 and g.24285.CDS.1983 and g.24285.CDS.968 and g.24285.CDS.1107).
- ATP [cytosol] + H2O [cytosol] + L-methionyl-L-alanine [extracellular space] => ADP [cytosol] + H+ [cytosol] + L-methionyl-L-alanine [cytosol] + phosphate [cytosol]. L-methionyl-L-alanine transport via ABC system, encoded by g.24285.CDS.1476 or (g.24285.CDS.1842 or g.24285.CDS.2590) or g.24285.CDS.1714 or (g.24285.CDS.873 or g.24285.CDS.3900 or g.24285.CDS.4048 or g.24285.CDS.881 or g.24285.CDS.3539 or g.24285.CDS.54 or g.24285.CDS.831 or g.24285.CDS.752) or (g.24285.CDS.1234 or g.24285.CDS.2739 or g.24285.CDS.1841).
- ATP [cytosol] + H2O [cytosol] + D-Methionine [extracellular space] => ADP [cytosol] + H+ [cytosol] + D-Methionine [cytosol] + phosphate [cytosol]. D-methionine transport via ABC system, encoded by (g.24285.CDS.3532 or g.24285.CDS.1635 or g.24285.CDS.1102) and unknown gene and (g.24285.CDS.1508 or g.24285.CDS.3607 or g.24285.CDS.1190 or g.24285.CDS.1128).
- ATP [cytosol] + H2O [cytosol] + L-Methionine Sulfoxide [extracellular space] => ADP [cytosol] + H+ [cytosol] + L-Methionine Sulfoxide [cytosol] + phosphate [cytosol]. L-methionine S-oxide transport via ABC system, encoded by unknown gene and (g.24285.CDS.1102 or g.24285.CDS.1635 or g.24285.CDS.3532) and (g.24285.CDS.3607 or g.24285.CDS.1508 or g.24285.CDS.1190 or g.24285.CDS.1128).
- L-Methionine Sulfoxide + Reduced thioredoxin <=> H2O + L-methionine + Oxidized thioredoxin in the cytosol. L-methionine-S-oxide reductase, reversible, encoded by g.24285.CDS.1774.
- ATP [cytosol] + H2O [cytosol] + L-methionine-R-sulfoxide [extracellular space] => ADP [cytosol] + H+ [cytosol] + L-methionine-R-sulfoxide [cytosol] + phosphate [cytosol]. L-methionine R-oxide transport via ABC system, encoded by unknown gene and (g.24285.CDS.1102 or g.24285.CDS.1635 or g.24285.CDS.3532) and (g.24285.CDS.1128 or g.24285.CDS.1190 or g.24285.CDS.3607 or g.24285.CDS.1508).
- ATP [cytosol] + H2O [cytosol] + L-methionine [extracellular space] => ADP [cytosol] + H+ [cytosol] + L-methionine [cytosol] + phosphate [cytosol]. L-methionine transport via ABC system, encoded by unknown gene and (g.24285.CDS.1102 or g.24285.CDS.3532 or g.24285.CDS.1635) and (g.24285.CDS.3607 or g.24285.CDS.1508 or g.24285.CDS.1190 or g.24285.CDS.1128).
- Menaquinone 7 [extracellular space] => Menaquinone 7 [cytosol]. Menaquinone secretion (menaquinone 7), encoded by unknown gene.
- D-Mannitol [extracellular space] + Phosphoenolpyruvate [cytosol] => D-Mannitol 1-phosphate [cytosol] + pyruvate [cytosol]. mannitol transport via PEP:Pyr PTS, encoded by g.24285.CDS.3404 and g.24285.CDS.3404 and unknown gene and g.24285.CDS.3404 and g.24285.CDS.1983.
- ATP [cytosol] + H2O [cytosol] + Mn2+ [extracellular space] => ADP [cytosol] + H+ [cytosol] + Mn2+ [cytosol] + phosphate [cytosol]. manganese transport via ABC system (EC 3.6.3.35), encoded by g.24285.CDS.1618 and g.24285.CDS.1282 and g.24285.CDS.1408 and g.24285.CDS.1254.
- H+ [extracellular space] + Mn2+ [extracellular space] => H+ [cytosol] + Mn2+ [cytosol]. manganese transport in via proton symport, encoded by g.24285.CDS.2572.
- ATP [cytosol] + H2O [cytosol] + 3-(n-Morpholino)Propanesulfonic Acid [extracellular space] => ADP [cytosol] + H+ [cytosol] + 3-(n-Morpholino)Propanesulfonic Acid [cytosol] + phosphate [cytosol]. MOPS transport via ABC system, encoded by (g.24285.CDS.2942 or g.24285.CDS.371 or g.24285.CDS.3345) and g.24285.CDS.102 and g.24285.CDS.198.
- ATP [cytosol] + H2O [cytosol] + methanesulfonate [extracellular space] => ADP [cytosol] + H+ [cytosol] + methanesulfonate [cytosol] + phosphate [cytosol]. methanesulfonate transport via ABC system (periplasm), encoded by g.24285.CDS.102 and g.24285.CDS.198 and (g.24285.CDS.371 or g.24285.CDS.3345 or g.24285.CDS.2942).
- H+ [cytosol] + Nicotinate [cytosol] <=> H+ [extracellular space] + Nicotinate [extracellular space]. Nicotinic acid transport by proton symport reversible, no gene assigned.
- H+ [extracellular space] + Sodium [cytosol] <=> H+ [cytosol] + Sodium [extracellular space]. Sodium Proton Antiporter (H:Na Is 1:1), encoded by g.24285.CDS.3397.
- Ammonium [extracellular space] <=> Ammonium [cytosol]. Transport of Ammonium ion, encoded by g.24285.CDS.2789.
- NMN [extracellular space] => NMN [cytosol]. NMN permease, encoded by g.24285.CDS.48.
- ATP [cytosol] + H2O [cytosol] + Nitrate [extracellular space] => ADP [cytosol] + H+ [cytosol] + Nitrate [cytosol] + phosphate [cytosol]. nitrate transport via ABC system, encoded by 1110694.4.peg.531 and 1110694.4.peg.532 and 1110694.4.peg.533.
- H+ [extracellular space] + Nitrate [extracellular space] => H+ [cytosol] + Nitrate [cytosol]. nitrate transport in via proton symport, encoded by g.24285.CDS.1619 or g.24285.CDS.4115 or g.24285.CDS.984.
- O2 [extracellular space] <=> O2 [cytosol]. O2 Transport (Diffusion), encoded by unknown gene.
- H+ [extracellular space] + octadecanoate (n-C18:0) [extracellular space] => H+ [cytosol] + octadecanoate (n-C18:0) [cytosol]. Octadecanoate transport via proton symport, encoded by g.24285.CDS.3447.
- ATP [cytosol] + H2O [cytosol] + Lead [cytosol] => ADP [cytosol] + H+ [cytosol] + Lead [extracellular space] + phosphate [cytosol]. Lead (Pb+2) ABC transporter, encoded by g.24285.CDS.3631 or g.24285.CDS.2625.
- H+ [extracellular space] + L-phenylalanine [extracellular space] <=> H+ [cytosol] + L-phenylalanine [cytosol]. L-phenylalanine reversible transport via proton symport, encoded by unknown gene and g.24285.CDS.3271.
- ATP [cytosol] + H2O [cytosol] + phosphate [extracellular space] => ADP [cytosol] + H+ [cytosol] + 2 phosphate [cytosol]. phosphate transport via ABC system (EC 3.6.3.27), encoded by (g.24285.CDS.4407 or g.24285.CDS.2626) and (g.24285.CDS.3990 or g.24285.CDS.2011) and (g.24285.CDS.2334 or g.24285.CDS.4210) and (g.24285.CDS.4270 or g.24285.CDS.2675).
- H+ [extracellular space] + phosphate [extracellular space] <=> H+ [cytosol] + phosphate [cytosol]. Transport of Orthophosphate, encoded by g.24285.CDS.646 or g.24285.CDS.3751.
- 3 Sodium [extracellular space] + phosphate [extracellular space] => 3 Sodium [cytosol] + phosphate [cytosol]. PIt7ir, encoded by g.24285.CDS.4010.
- Sodium [extracellular space] + (R)-Pantothenate [extracellular space] => Sodium [cytosol] + (R)-Pantothenate [cytosol]. Pantothenate sodium symporter, encoded by g.24285.CDS.2300.
- H+ [cytosol] + Diphosphate [cytosol] => H+ [extracellular space] + Diphosphate [extracellular space]. Diphosphate export via proton symport, encoded by g.24285.CDS.3751 or g.24285.CDS.646.
- H+ [extracellular space] + Phenylpropanoate [extracellular space] <=> H+ [cytosol] + Phenylpropanoate [cytosol]. 3-phenylpropionate transport via proton symport, reversible, encoded by g.24285.CDS.1979.
- L-proline [extracellular space] <=> L-proline [cytosol]. Transport of Proline via Pat4, encoded by g.24285.CDS.1035 or g.24285.CDS.3342 or g.24285.CDS.3466 or g.24285.CDS.981.
- ATP [cytosol] + H2O [cytosol] + L-proline [extracellular space] => ADP [cytosol] + H+ [cytosol] + phosphate [cytosol] + L-proline [cytosol]. L-proline transport via ABC system, encoded by (g.24285.CDS.621 or g.24285.CDS.4288) or g.24285.CDS.4222.
- H+ [extracellular space] + L-proline [extracellular space] => H+ [cytosol] + L-proline [cytosol]. L proline transport in via proton symport, encoded by g.24285.CDS.3342 or g.24285.CDS.3466 or g.24285.CDS.981 or g.24285.CDS.1035.
- Sodium [extracellular space] + L-proline [extracellular space] => Sodium [cytosol] + L-proline [cytosol]. Na+/Proline-L Symporter, encoded by g.24285.CDS.1398.
- ATP [cytosol] + H2O [cytosol] + Putrescine [extracellular space] => ADP [cytosol] + H+ [cytosol] + phosphate [cytosol] + Putrescine [cytosol]. Putrescine-ABC transport (EC 3.6.3.31), encoded by g.24285.CDS.32 and g.24285.CDS.2325 and unknown gene and g.24285.CDS.565 and g.24285.CDS.204 and unknown genes.
- ATP [cytosol] + H2O [cytosol] + Pyridoxamine [extracellular space] => ADP [cytosol] + H+ [cytosol] + phosphate [cytosol] + Pyridoxamine [cytosol]. Pyridoxamine transport via ECF transporter, no gene assigned.
- ATP [cytosol] + H2O [cytosol] + Pyridoxine [extracellular space] => ADP [cytosol] + H+ [cytosol] + phosphate [cytosol] + Pyridoxine [cytosol]. Pyridoxine transport via ECF transporter, no gene assigned.
- ATP [cytosol] + H2O [cytosol] + Pyridoxal [extracellular space] => ADP [cytosol] + H+ [cytosol] + phosphate [cytosol] + Pyridoxal [cytosol]. Pyridoxal transport via ECF transporter, no gene assigned.
- H+ [extracellular space] + L-Rhamnose [extracellular space] <=> H+ [cytosol] + L-Rhamnose [cytosol]. L-rhamnose transport via proton symport, encoded by g.24285.CDS.254.
- Phosphoenolpyruvate [cytosol] + Salicin [extracellular space] => pyruvate [cytosol] + Salicin 6-phosphate [cytosol]. salicin transport via PEP:Pyr PTS, encoded by g.24285.CDS.1294 and unknown gene and g.24285.CDS.1294 and g.24285.CDS.1983 and g.24285.CDS.1294.
- Phosphoenolpyruvate [cytosol] + D-glucitol [extracellular space] => pyruvate [cytosol] + D-Sorbitol 6-phosphate [cytosol]. D sorbitol transport via PEPPyr PTS, encoded by unknown gene and g.24285.CDS.1983 and unknown genes.
- H+ [extracellular space] + L-serine [extracellular space] <=> H+ [cytosol] + L-serine [cytosol]. L-serine reversible transport via proton symport, encoded by g.24285.CDS.842 or g.24285.CDS.2139.
- Sulfite [extracellular space] <=> Sulfite [cytosol]. sulfite transport via permease, no gene assigned.
- H+ [extracellular space] + sulfate [extracellular space] <=> H+ [cytosol] + sulfate [cytosol]. sulfate transport in via proton symport, encoded by g.24285.CDS.3530 or g.24285.CDS.256 or g.24285.CDS.2118.
- ATP [cytosol] + H2O [cytosol] + Spermidine [extracellular space] => ADP [cytosol] + H+ [cytosol] + phosphate [cytosol] + Spermidine [cytosol]. spermidine transport via ABC system (EC 3.6.3.31), encoded by g.24285.CDS.2325 and g.24285.CDS.32 and unknown genes and g.24285.CDS.565 and g.24285.CDS.204.
- H+ [cytosol] + serotonin(1+) [cytosol] => H+ [extracellular space] + serotonin(1+) [extracellular space]. Dopamine transport out via proton symport, no gene assigned.
- 3 H+ [extracellular space] + Succinate [extracellular space] => 3 H+ [cytosol] + Succinate [cytosol]. Succintate transport via proton symport (3 H), encoded by unknown gene and g.24285.CDS.4164.
- H+ [extracellular space] + Succinate [extracellular space] <=> H+ [cytosol] + Succinate [cytosol]. succinate transport via proton symport, no gene assigned.
- Phosphoenolpyruvate [cytosol] + Sucrose [extracellular space] => pyruvate [cytosol] + Sucrose 6-phosphate [cytosol]. sucrose transport via PEP:Pyr PTS, encoded by g.24285.CDS.3774 and g.24285.CDS.3774 and unknown gene and g.24285.CDS.1983.
- ATP [cytosol] + H2O [cytosol] + sulfoacetate [extracellular space] => ADP [cytosol] + H+ [cytosol] + phosphate [cytosol] + sulfoacetate [cytosol]. sulfoacetate transport via ABC system, encoded by g.24285.CDS.102 and g.24285.CDS.198 and (g.24285.CDS.371 or g.24285.CDS.3345 or g.24285.CDS.2942).
- ATP [cytosol] + H2O [cytosol] + sulfate [extracellular space] => ADP [cytosol] + H+ [cytosol] + phosphate [cytosol] + sulfate [cytosol]. sulfate transport via ABC system (EC 3.6.3.25), encoded by g.24285.CDS.2483 or (g.24285.CDS.2732 and g.24285.CDS.2848 and g.24285.CDS.2518 and g.24285.CDS.2835).
- ATP [cytosol] + H2O [cytosol] + Taurine [extracellular space] => ADP [cytosol] + H+ [cytosol] + phosphate [cytosol] + Taurine [cytosol]. taurine transport via ABC system (EC 3.6.3.36), encoded by ((g.24285.CDS.2942 or g.24285.CDS.3345 or g.24285.CDS.371) and g.24285.CDS.198 and g.24285.CDS.102) or g.24285.CDS.3262 or g.24285.CDS.3374 or g.24285.CDS.3625.
- H+ [extracellular space] + Thymidine [extracellular space] <=> H+ [cytosol] + Thymidine [cytosol]. Thymidine Transport in via Proton Symport Reversible, encoded by (g.24285.CDS.4135 or g.24285.CDS.2763) or g.24285.CDS.1365.
- ATP [cytosol] + H2O [cytosol] + Thiamin [extracellular space] => ADP [cytosol] + H+ [cytosol] + phosphate [cytosol] + Thiamin [cytosol]. thiamine transport via ABC system, encoded by g.24285.CDS.3615 and (g.24285.CDS.4216 or g.24285.CDS.3533) and g.24285.CDS.3100.
- H+ [cytosol] + Thiamin [extracellular space] <=> H+ [extracellular space] + Thiamin [cytosol]. Thiamine Transport in via Proton Antiport, encoded by g.24285.CDS.1688 or g.24285.CDS.2801 or g.24285.CDS.425.
- H+ [extracellular space] + L-threonine [extracellular space] <=> H+ [cytosol] + L-threonine [cytosol]. L-threonine reversible transport via proton symport, no gene assigned.
- Phosphoenolpyruvate [cytosol] + Trehalose [extracellular space] => pyruvate [cytosol] + alpha,alpha-Trehalose 6-phosphate [cytosol]. trehalose transport via PEP:Pyr PTS (EC 2.7.1.69), encoded by g.24285.CDS.1983 and unknown genes.
- H+ [extracellular space] + L-tryptophan [extracellular space] <=> H+ [cytosol] + L-tryptophan [cytosol]. L-tryptophan reversible transport via proton symport, encoded by g.24285.CDS.3271.
- H+ [cytosol] + tryptaminium [cytosol] => H+ [extracellular space] + tryptaminium [extracellular space]. Tryptamine transport out via proton symport, no gene assigned.
- ATP [cytosol] + H2O [cytosol] + thiosulfate(2-) [extracellular space] => ADP [cytosol] + H+ [cytosol] + phosphate [cytosol] + thiosulfate(2-) [cytosol]. thiosulfate transport via ABC system (EC 3.6.3.25), encoded by g.24285.CDS.2835 or g.24285.CDS.2848.
- H+ [extracellular space] + tetradecanoate (n-C14:0) [extracellular space] => H+ [cytosol] + tetradecanoate (n-C14:0) [cytosol]. Tetradecanoate transport via proton symport, encoded by g.24285.CDS.3447.
- H+ [extracellular space] + tyraminium [extracellular space] <=> H+ [cytosol] + tyraminium [cytosol]. Tyramine transport in via proton symport reversible, no gene assigned.
- H+ [extracellular space] + L-tyrosine [extracellular space] <=> H+ [cytosol] + L-tyrosine [cytosol]. L-tyrosine reversible transport via proton symport, encoded by g.24285.CDS.3271.
- H+ [extracellular space] + uracil [extracellular space] => H+ [cytosol] + uracil [cytosol]. uracil transport in via proton symport, encoded by (g.24285.CDS.2801 or g.24285.CDS.1688 or g.24285.CDS.425) or (g.24285.CDS.1950 or g.24285.CDS.882).
- H+ [extracellular space] + Uridine [extracellular space] <=> H+ [cytosol] + Uridine [cytosol]. Uridine Transport in via Proton Symport Reversible, encoded by (g.24285.CDS.4135 or g.24285.CDS.2763) or g.24285.CDS.1365.
- ATP [cytosol] + H2O [cytosol] + L-valine [extracellular space] => ADP [cytosol] + H+ [cytosol] + phosphate [cytosol] + L-valine [cytosol]. L-valine transport via ABC system, encoded by g.24285.CDS.3229 or g.24285.CDS.3738 or g.24285.CDS.3872 or g.24285.CDS.3754.
- H+ [extracellular space] + L-valine [extracellular space] <=> H+ [cytosol] + L-valine [cytosol]. L-valine reversible transport via proton symport, encoded by g.24285.CDS.2357.
- ATP [cytosol] + H2O [cytosol] + aldehydo-D-xylose [extracellular space] => ADP [cytosol] + H+ [cytosol] + phosphate [cytosol] + aldehydo-D-xylose [cytosol]. D-xylose transport via ABC system, encoded by unknown gene and g.24285.CDS.3981 and g.24285.CDS.4373.
- aldehydo-D-xylose [extracellular space] <=> aldehydo-D-xylose [cytosol]. D-Xylose Reversible Transport, encoded by g.24285.CDS.2005 or g.24285.CDS.3422.
- ATP [cytosol] + H2O [cytosol] + Zinc [extracellular space] => ADP [cytosol] + H+ [cytosol] + phosphate [cytosol] + Zinc [cytosol]. zinc transport via ABC system (EC 3.6.3.5), encoded by (g.24285.CDS.2571 or g.24285.CDS.1532) and (g.24285.CDS.2850 or g.24285.CDS.1602) and (g.24285.CDS.2406 or g.24285.CDS.1732).
- Chloride [extracellular space] <=> Chloride [cytosol]. Major Facilitator(MFS) TCDB:2.A.1.14.6, encoded by g.24285.CDS.2156.
- ATP [cytosol] + Cu2+ [extracellular space] + H2O [cytosol] => ADP [cytosol] + Cu2+ [cytosol] + H+ [cytosol] + phosphate [cytosol]. Copper transport via ABC system (EC 3.6.3.4), encoded by g.24285.CDS.3631 or g.24285.CDS.2625.
- ATP [cytosol] + Cu2+ [cytosol] + H2O [cytosol] => ADP [cytosol] + Cu2+ [extracellular space] + H+ [cytosol] + phosphate [cytosol]. Copper export via ATPase (EC 3.6.3, 3.6.3.4), encoded by g.24285.CDS.3631 or g.24285.CDS.2625.
- ATP [cytosol] + H2O [cytosol] + potassium [extracellular space] => ADP [cytosol] + H+ [extracellular space] + potassium [cytosol] + phosphate [cytosol]. H+/K+ Gastric/Non-Gastric P-ATPase And ABC ATPase (EC 3.6.3.10, 3.6.3.12), encoded by g.24285.CDS.3576 or g.24285.CDS.3920 or g.24285.CDS.3458.
- potassium [extracellular space] <=> potassium [cytosol]. potassium transport via uniport reversible (facilitated diffusion), encoded by g.24285.CDS.1438 or g.24285.CDS.884 or g.24285.CDS.2384.
- H+ [extracellular space] + potassium [cytosol] => H+ [cytosol] + potassium [extracellular space]. potassium proton antiporter irreversible, encoded by g.24285.CDS.3794 or g.24285.CDS.3243.
- ATP [cytosol] + H2O [cytosol] + L-lysinium(1+) [extracellular space] => ADP [cytosol] + H+ [cytosol] + L-lysinium(1+) [cytosol] + phosphate [cytosol]. L-lysine transport via ABC system (EC 3.6.3.21), encoded by g.24285.CDS.701 or g.24285.CDS.990 or g.24285.CDS.2774.
- H+ [extracellular space] + L-lysinium(1+) [extracellular space] <=> H+ [cytosol] + L-lysinium(1+) [cytosol]. L-lysine reversible transport via proton symport, encoded by g.24285.CDS.1996 or g.24285.CDS.4316.
- H+ [extracellular space] + L-lysinium(1+) [cytosol] => H+ [cytosol] + L-lysinium(1+) [extracellular space]. L-lysine transport out via proton antiport (cytoplasm to extracellular), encoded by g.24285.CDS.3046 or g.24285.CDS.3819.
- ATP [cytosol] + H2O [cytosol] + magnesium [extracellular space] => ADP [cytosol] + H+ [cytosol] + magnesium [cytosol] + phosphate [cytosol]. magnesium transport via ABC system (EC 3.6.3.2), encoded by unknown gene.
- magnesium [cytosol] <=> magnesium [extracellular space]. magnesium transport in/out via permease (no H+), encoded by g.24285.CDS.2877 or (g.24285.CDS.3015 or g.24285.CDS.2280).
- H+ [extracellular space] + Nitrite [extracellular space] <=> H+ [cytosol] + Nitrite [cytosol]. nitrite transport in via proton symport, reversible, encoded by g.24285.CDS.1619 or g.24285.CDS.4115 or g.24285.CDS.984.
- Nitrite [cytosol] + Nitrate [extracellular space] => Nitrite [extracellular space] + Nitrate [cytosol]. nitrate transport in via nitrite antiport, no gene assigned.
- H+ [extracellular space] + propionate [extracellular space] => H+ [cytosol] + propionate [cytosol]. propionate transport in via proton symport irreversible, no gene assigned.
- H+ [cytosol] + propionate [cytosol] <=> H+ [extracellular space] + propionate [extracellular space]. Propionate transport via proton symport reversible, no gene assigned.
- ATP [cytosol] + H2O [cytosol] + D-ribose [cytosol] => ADP [cytosol] + H+ [cytosol] + phosphate [cytosol] + D-ribose [extracellular space]. D-ribose transport out via ABC system, encoded by (g.24285.CDS.4252 or g.24285.CDS.4031 or g.24285.CDS.915 or g.24285.CDS.1008 or g.24285.CDS.2754 or g.24285.CDS.549 or g.24285.CDS.143) and (g.24285.CDS.4203 or g.24285.CDS.128 or g.24285.CDS.1142 or g.24285.CDS.294 or g.24285.CDS.3250) and g.24285.CDS.4092 and (g.24285.CDS.4306 or g.24285.CDS.806 or g.24285.CDS.587 or g.24285.CDS.2912 or g.24285.CDS.399 or g.24285.CDS.1934).
- ATP [cytosol] + H2O [cytosol] + D-ribose [extracellular space] => ADP [cytosol] + H+ [cytosol] + phosphate [cytosol] + D-ribose [cytosol]. D-ribose transport via ABC system (EC 3.6.3.17), encoded by (g.24285.CDS.587 or g.24285.CDS.399 or g.24285.CDS.2912 or g.24285.CDS.1934 or g.24285.CDS.4306 or g.24285.CDS.806) and g.24285.CDS.4092 and (g.24285.CDS.3250 or g.24285.CDS.294 or g.24285.CDS.1142 or g.24285.CDS.128 or g.24285.CDS.4203) and (g.24285.CDS.915 or g.24285.CDS.1008 or g.24285.CDS.2754 or g.24285.CDS.143 or g.24285.CDS.549 or g.24285.CDS.4252 or g.24285.CDS.4031).

Subsystem: Transport, extracellular